filtered-Reactions.tbl (DriesClose/Validation-PaRMMoSaHN): glucosinolate biosynthesis from homomethionine
Organism: an organism or community that the file does not name
7 reactions and 3 genes.

reaction | equation | compartment | EC | gene rule | PMID
L-Cysteine hydrogen-sulfide-lyase (deaminating; pyruvate-forming) | H2O + L-Cysteine → H+ + Pyruvate + NH3 + H2S | cytosol | 4.4.1.1, 4.2.1.15 | KDHFCO_00490 or KDHFCO_09215 or KDHFCO_11355 | -
L-Cystine L-Cysteine-lyase (deaminating) | H2O + L-Cystine ⇌ Pyruvate + NH3 + Thiocysteine | cytosol | 4.4.1.1, 4.2.1.15 | KDHFCO_00490 or KDHFCO_09215 or KDHFCO_11355 | -
Cystathionine L-homocysteine-lyase (deaminating) | H2O + Cystathionine → Pyruvate + NH3 + Homocysteine | cytosol | 4.4.1.13, 4.4.1.6, 4.4.1.8 | KDHFCO_00490 or KDHFCO_09215 | -
Selenocystathionine L-homocysteine-lyase (deaminating) | H2O + Selenocystathionine → Pyruvate + NH3 + Selenohomocysteine | cytosol | 4.4.1.13, 4.4.1.6, 4.4.1.8 | KDHFCO_00490 or KDHFCO_09215 | -
S-Alkyl-L-cysteine alkylthiol-lyase (deaminating) | H2O + H+ + S-Alkyl-L-cysteine → Pyruvate + NH3 + Alkyl thiol | cytosol | 4.4.1.13, 4.4.1.6, 4.4.1.8 | KDHFCO_00490 or KDHFCO_09215 | -
RS-CH2-CH(NH3+)COO- thiol-lyase (deaminating) | H2O + H+ + S-Aryl-L-cysteine → Pyruvate + NH3 + RSH | cytosol | 4.4.1.13, 4.4.1.6, 4.4.1.8 | KDHFCO_00490 or KDHFCO_09215 | -
L-cystathionine L-homocysteine-lyase (deaminating; pyruvate-forming) | H2O + (2R)-2-azaniumyl-4-{[(2R)-2-azaniumyl-2-carboxylatoethyl]sulfanyl}butanoate → Pyruvate + NH3 + Homocysteine | cytosol | 4.4.1.13, 4.4.1.6, 4.4.1.8 | KDHFCO_00490 or KDHFCO_09215 | -

Genes: KDHFCO_00490, KDHFCO_09215, KDHFCO_11355